One subsystem of The Consensus Genome-Scale Metabolic Model of Yeast (KingriderHossein/auxoyeast-repro), a genome-scale metabolic model of an organism or community that the file does not name: 16 reactions and 14 genes.

1. thiosulfate:cyanide sulfurtranserase, EC 2.8.1.1, 2.8.1.-
   hydrogen cyanide + thiosulfate ⇌ 2 H+ + sulphite + thiocyanate  (mitochondrion)
   Genes: TUM1 or RDL1 or RDL2
   Note: NOTES: added after new annotation (PR #142) | MetaNetX ID curated (PR #220) | model.S(606,3687) curated (PR #222)

2. hypotaurine:NAD+ oxidoreductase, EC 1.8.1.3
   H2O + NAD + hypotaurine → H+ + NADH + taurine  (cytoplasm)
   Note: NOTES: added after the Biolog update (PR #149); rhea:17385;cysteamine S-phosphate_P Source

3. taurine dioxygenase, EC 1.14.11.-
   2-oxoglutarate + oxygen + taurine → aminoacetaldehyde + carbon dioxide + H+ + succinate + sulphite  (cytoplasm)
   Genes: JLP1

4. alkanesulfonate dioxygenase
   2-oxoglutarate + oxygen + alkanesulfonate ⇌ aminoacetaldehyde + carbon dioxide + succinate + sulphite  (cytoplasm)
   Genes: JLP1
   Note: NOTES: Sulfur volatiles curation (PR #296)

5. sulfite reductase (NADPH2), EC 1.8.1.2
   4 H+ + 3 NADPH + sulphite → 3 H2O + hydrogen sulfide + 3 NADP(+)  (cytoplasm)
   Genes: MET10 and MET5
   Note: NOTES: model.S(601,786) curated (PR #222)

6. Hydrogen sulfide oxidation
   hydrogen sulfide + 2 oxygen → H+ + sulphate  (cytoplasm)
   Note: NOTES: added after the Biolog update (PR #149); general sulfur metabolism_S Source

7. sulfate adenylyltransferase, EC 2.7.7.4
   ATP + H+ + sulphate → 5'-adenylyl sulfate + diphosphate  (cytoplasm)
   Genes: MET3

8. adenylyl-sulfate kinase, EC 2.7.1.25
   5'-adenylyl sulfate + ATP → 3'-phospho-5'-adenylyl sulfate + ADP + H+  (cytoplasm)
   Genes: MET14

9. phosphoadenylyl-sulfate reductase (thioredoxin), EC 1.8.4.8
   3'-phospho-5'-adenylyl sulfate + TRX1 → adenosine 3',5'-bismonophosphate + H+ + sulphite + TRX1 disulphide  (cytoplasm)
   Genes: (TRX2 and MET16) or (TRX1 and MET16)
   Note: NOTES: model.S(601,680) curated (PR #222)

10. 3',5'-bisphosphate nucleotidase, EC 3.1.3.7
   adenosine 3',5'-bismonophosphate + H2O → AMP + phosphate  (cytoplasm)
   Genes: MET22

11. 3-mercaptopyruvate sulfurtransferase, EC 2.8.1.2
   TRX1 + 3-mercaptopyruvate ⇌ hydrogen sulfide + pyruvate + TRX1 disulphide  (cytoplasm)
   Genes: TUM1
   Note: NOTES: Sulfur volatiles curation (PR #296)

12. sulfate adenylyltransferase (ADP), EC 2.7.7.5, 2.7.7.53
   ADP + H+ + sulphate → 5'-adenylyl sulfate + phosphate  (cytoplasm)
   Genes: APA1 Closed in the default model.

13. trithionate thiosulfohydrolase, EC 3.12.1.1
   H2O + trithionate ⇌ sulphate + thiosulfate  (cytoplasm)
   Note: NOTES: Sulfur volatiles curation (PR #296)

14. FMNH2-dependent alkanesulfonate monooxygenase, EC 1.14.14.5
   FMNH2 + oxygen + 2-hydroxyethane-1-sulfonate → FMN + glycolaldehyde + 2 H+ + H2O + sulphite  (cytoplasm)
   Note: NOTES: added after the Biolog update (PR #149); rhea:29715;2-hydroxyethane-1-sulfonate_S Source | model.S(601,3793) curated (PR #222)

15. L-cysteine hydrogen-sulfide-lyase (deaminating; pyruvate-forming), EC 4.4.1.28
   H2O + L-cysteine ⇌ ammonium + pyruvate + hydrogen sulfide  (mitochondrion)
   Genes: IRC7
   Note: NOTES: Sulfur volatiles curation (PR #296)

16. L-cysteine:2-oxoglutarate aminotransferase, EC 2.6.1.1
   2-oxoglutarate + L-cysteine → L-glutamate + 3-mercaptopyruvate  (cytoplasm)
   Note: NOTES: Sulfur volatiles curation (PR #296)

Genes: MET22, MET14, TRX2, MET16, TRX1, MET3, APA1, MET10, MET5, JLP1, TUM1, RDL1, RDL2, IRC7

Subsystem: Sulfur metabolism